One subsystem of Escherichia coli K12 SEED model (ModelSEED/ProjectNotebooks), a genome-scale metabolic model of Escherichia coli K-12: 6 reactions and 3 genes.

1. 3-hydroxycinnamate hydroxylase, EC 1.14.13.-
   NADH + O2 + H+ + 3-Coumaric acid => H2O + NAD + 2,3-dihydroxicinnamic acid  (cytosol)
   Genes: peg.344

2. 2,3-dihydroxycinnamate 1,2-dioxygenase, EC 1.13.11.16
   O2 + 2,3-dihydroxicinnamic acid => H+ + 2-Hydroxy-6-ketononatrienedioate  (cytosol)
   Genes: peg.345

3. 2-hydroxy-6-ketononotrienedioate hydrolase, EC 3.7.1.-
   H2O + 2-Hydroxy-6-ketononatrienedioate => H+ + Fumarate + Oxopent-4-enoate  (cytosol)
   Genes: peg.346

4. 3-(3-hydroxy-phenyl)propionate hydroxylase, EC 1.14.13.-
   NADH + O2 + H+ + Dihydro-3-coumaric acid => H2O + NAD + 2,3-Dihydroxyphenylpropanoate  (cytosol)
   Genes: peg.344

5. 2,3-dihydroxypheylpropionate 1,2-dioxygenase, EC 1.13.11.16
   O2 + 2,3-Dihydroxyphenylpropanoate => H+ + 2-Hydroxy-6-oxonona-2,4-diene-1,9-dioate  (cytosol)
   Genes: peg.345

6. 2-hydroxy-6-ketonona-2,4-dienedioic acid hydrolase, EC 3.7.1.-
   H2O + 2-Hydroxy-6-oxonona-2,4-diene-1,9-dioate => Succinate + H+ + Oxopent-4-enoate  (cytosol)
   Genes: peg.346

Subsystem: Central meta-cleavage pathway of aromatic compound degradation